A KEGG organism pathway
Organism: Pantoea alfalfae (Prokaryotes > Bacteria > Enterobacteria > Pantoea) (part 7 of 9)
The steps and any description are KEGG's general ones. This genome's genes are matched to them by orthology.

Further reactions
L-Phenylalanine <=> N-Acetyl-L-phenylalanine. Acetyl-CoA + L-Phenylalanine <=> CoA + N-Acetyl-L-phenylalanine (R00693, EC 2.3.1.53). Catalysed by L-phenylalanine/L-methionine N-acetyltransferase: K6R05_01215, K6R05_01600.
L-Phenylalanine <=> 2-Phenylacetamide. L-Phenylalanine + Oxygen <=> 2-Phenylacetamide + CO2 (R00698, EC 1.11.1.21). Catalysed by catalase-peroxidase: katG (K6R05_06930).
Mandelonitrile <=> Prunasin. Prunasin + H2O <=> Mandelonitrile + D-Glucose (R02558, EC 3.2.1.21). Catalysed by beta-glucosidase: bglX (K6R05_13070).
Prunasin <=> Amygdalin. Prunasin + D-Glucose <=> Amygdalin + H2O (R02985, EC 3.2.1.21). Catalysed by beta-glucosidase: bglX.
Quercetin <=> Isoquercitrin. Isoquercitrin + H2O <=> Quercetin + beta-D-Glucose (R13065, EC 3.2.1.21). Catalysed by beta-glucosidase: bglX.
4-Coumaryl alcohol <=> p-Hydroxyphenyl lignin (R04007, EC 1.11.1.21). Catalysed by catalase-peroxidase: katG.
Coniferyl alcohol <=> Guaiacyl lignin (R02596, EC 1.11.1.21). Catalysed by catalase-peroxidase: katG.
Sinapyl alcohol <=> Syringyl lignin (R03919, EC 1.11.1.21). Catalysed by catalase-peroxidase: katG.
Itaconate <=> Itaconyl-CoA. ATP + Itaconate + CoA <=> ADP + Orthophosphate + Itaconyl-CoA (R02404, EC 6.2.1.5). Catalysed by succinyl-CoA synthetase alpha subunit: sucD; succinyl-CoA synthetase beta subunit: sucC.
Glycerone phosphate <=> Methylglyoxal. Glycerone phosphate <=> Methylglyoxal + Orthophosphate (R01016, EC 4.2.3.3). Catalysed by methylglyoxal synthase: mgsA (K6R05_12090).
2-Deoxy-5-keto-D-gluconic acid 6-phosphate <=> 2-Deoxy-5-keto-D-gluconic acid. 2-Deoxy-5-keto-D-gluconic acid + ATP <=> 2-Deoxy-5-keto-D-gluconic acid 6-phosphate + ADP (R05661, EC 2.7.1.92). Catalysed by 5-dehydro-2-deoxygluconokinase: iolC (K6R05_01455).
D-Ribulose 5-phosphate <=> D-Ribulose. ATP + D-Ribulose <=> ADP + D-Ribulose 5-phosphate (R01526, EC 2.7.1.16). Catalysed by L-ribulokinase: K6R05_10070.
GTP <=> GMP. GTP + H2O <=> GMP + Diphosphate (R00426, EC 3.6.1.9). Catalysed by nucleoside triphosphate diphosphatase: mazG.
GTP <=> Guanosine 3'-diphosphate 5'-triphosphate. ATP + GTP <=> AMP + Guanosine 3'-diphosphate 5'-triphosphate (R00429, EC 2.7.6.5). Catalysed by GTP pyrophosphokinase: relA (K6R05_04140); GTP diphosphokinase / guanosine-3',5'-bis(diphosphate) 3'-diphosphatase: spoT (K6R05_00505).
Guanosine 3'-diphosphate 5'-triphosphate <=> Guanosine 3',5'-bis(diphosphate). Guanosine 3'-diphosphate 5'-triphosphate + H2O <=> Guanosine 3',5'-bis(diphosphate) + Orthophosphate (R03409, EC 3.6.1.11, 3.6.1.40). Catalysed by exopolyphosphatase / guanosine-5'-triphosphate,3'-diphosphate pyrophosphatase: ppx (K6R05_05230), K6R05_11335, gppA (K6R05_18045).
Guanosine 3',5'-bis(diphosphate) <=> GDP. Guanosine 3',5'-bis(diphosphate) + H2O <=> GDP + Diphosphate (R00336, EC 3.1.7.2). Catalysed by GTP diphosphokinase / guanosine-3',5'-bis(diphosphate) 3'-diphosphatase: spoT.
GDP <=> GTP. GTP + Pyruvate <=> GDP + Phosphoenolpyruvate (R00430, EC 2.7.1.40). Catalysed by pyruvate kinase: pyk, pykF.
GTP <=> 3',5'-Cyclic GMP. GTP <=> 3',5'-Cyclic GMP + Diphosphate (R00434, EC 4.6.1.1). Catalysed by adenylate cyclase, class 1: K6R05_17920.
GMP <=> Guanosine. ATP + Guanosine <=> ADP + GMP (R01228, EC 2.7.1.73). Catalysed by inosine kinase: K6R05_14090.
Guanine <=> GMP. GMP + Diphosphate <=> Guanine + 5-Phospho-alpha-D-ribose 1-diphosphate (R01229, EC 2.4.2.22, 2.4.2.8). Catalysed by hypoxanthine phosphoribosyltransferase: hpt (K6R05_15330); xanthine phosphoribosyltransferase: gpt (K6R05_14785).
Xanthine <=> Xanthosine 5'-phosphate. Xanthosine 5'-phosphate + Diphosphate <=> Xanthine + 5-Phospho-alpha-D-ribose 1-diphosphate (R02142, EC 2.4.2.22, 2.4.2.8). Catalysed by hypoxanthine phosphoribosyltransferase: hpt; xanthine phosphoribosyltransferase: gpt.
Xanthosine 5'-phosphate <=> Xanthosine. Xanthosine 5'-phosphate + H2O <=> Xanthosine + Orthophosphate (R02719, EC 3.1.3.5). Catalysed by 5'-nucleotidase: K6R05_13605; 5'/3'-nucleotidase: surE; 5'-nucleotidase / UDP-sugar diphosphatase: ushA.
Xanthosine <=> Xanthine. Xanthosine + Orthophosphate <=> Xanthine + alpha-D-Ribose 1-phosphate (R02297, EC 2.4.2.1). Catalysed by purine-nucleoside phosphorylase: deoD; purine/pyrimidine-nucleoside phosphorylase: ppnP.
dGTP <=> dGMP. dGTP + H2O <=> dGMP + Diphosphate (R01855, EC 3.6.1.-). Catalysed by XTP/dITP diphosphohydrolase: K6R05_03580, K6R05_20780.
dGTP <=> Deoxyguanosine. dGTP + H2O <=> Deoxyguanosine + Triphosphate (R01856, EC 3.1.5.1). Catalysed by dGTPase: dgt (K6R05_15210).
Deoxyguanosine <=> dGMP. dGMP + H2O <=> Deoxyguanosine + Orthophosphate (R01968, EC 3.1.3.5, 3.1.3.89). Catalysed by 5'-nucleotidase: K6R05_13605; 5'/3'-nucleotidase: surE; 5'-deoxynucleotidase: yfbR (K6R05_06045); 5'-nucleotidase / UDP-sugar diphosphatase: ushA.
Deoxyguanosine <=> Guanine. Deoxyguanosine + Orthophosphate <=> Guanine + 2-Deoxy-D-ribose 1-phosphate (R01969, EC 2.4.2.1). Catalysed by purine-nucleoside phosphorylase: deoD.
GTP <=> dGTP. GTP + Formate <=> dGTP + CO2 + H2O (R11633, EC 1.1.98.6). Catalysed by ribonucleoside-triphosphate reductase (formate): nrdD (K6R05_16455).
Dihydrofolate <=> Folate. Dihydrofolate + NAD+ <=> Folate + NADH + H+ (R02235, EC 1.5.1.3). Catalysed by dihydrofolate reductase: folA.
Folate <=> Tetrahydrofolate. Tetrahydrofolate + 2 NAD+ <=> Folate + 2 NADH + 2 H+ (R00937, EC 1.5.1.3). Catalysed by dihydrofolate reductase: folA.
Tetrahydrofolate <=> 10-Formyltetrahydrofolate. 10-Formyltetrahydrofolate + H2O <=> Formate + Tetrahydrofolate (R00944, EC 3.5.1.10). Catalysed by formyltetrahydrofolate deformylase: purU (K6R05_08615).
Folinic acid <=> 5,10-Methenyltetrahydrofolate. ATP + Folinic acid + H+ <=> ADP + Orthophosphate + 5,10-Methenyltetrahydrofolate (R02301, EC 6.3.3.2). Catalysed by 5-formyltetrahydrofolate cyclo-ligase: K6R05_03720.
Tetrahydrofolate <=> 10-Formyltetrahydrofolate. L-Methionyl-tRNA + 10-Formyltetrahydrofolate <=> Tetrahydrofolate + N-Formylmethionyl-tRNA (R03940, EC 2.1.2.9). Catalysed by methionyl-tRNA formyltransferase: fmt (K6R05_02310).
Tetrahydrofolate <=> 5,10-Methenyltetrahydrofolate. 5'-Phosphoribosylglycinamide + 5,10-Methenyltetrahydrofolate + H2O <=> 5'-Phosphoribosyl-N-formylglycinamide + Tetrahydrofolate (R04326, EC 2.1.2.2). Catalysed by phosphoribosylglycinamide formyltransferase 1: purN.
Folate <=> Tetrahydrofolate. Tetrahydrofolate + 2 NADP+ <=> Folate + 2 NADPH + 2 H+ (R00940, EC 1.5.1.3). Catalysed by dihydrofolate reductase: folA.
Dihydrofolate <=> Folate. Dihydrofolate + NADP+ <=> Folate + NADPH + H+ (R02236, EC 1.5.1.3). Catalysed by dihydrofolate reductase: folA.
Thiosulfate <=> Sulfite. Thiosulfate + Cyanide ion <=> Sulfite + Thiocyanate (R01931, EC 2.8.1.1). Catalysed by thiosulfate/3-mercaptopyruvate sulfurtransferase: sseA; thiosulfate sulfurtransferase: glpE (K6R05_01745).
P1,P4-Bis(5'-adenosyl)tetraphosphate <=> ADP. P1,P4-Bis(5'-adenosyl)tetraphosphate + H2O <=> 2 ADP (R00125, EC 3.6.1.41). Catalysed by bis(5'-nucleosyl)-tetraphosphatase (symmetrical): apaH (K6R05_15735).
AMP <=> Adenine. AMP + H2O <=> Adenine + D-Ribose 5-phosphate (R00182, EC 3.2.2.4). Catalysed by AMP nucleosidase: K6R05_07425; pyrimidine/purine-5'-nucleotide nucleosidase: ppnN (K6R05_04065).
Adenosine <=> Adenine. Adenosine + Orthophosphate <=> Adenine + alpha-D-Ribose 1-phosphate (R01561, EC 2.4.2.1). Catalysed by purine-nucleoside phosphorylase: deoD; purine-nucleoside/S-methyl-5'-thioadenosine phosphorylase / adenosine deaminase: K6R05_02990, pgeF; purine/pyrimidine-nucleoside phosphorylase: ppnP.
AMP <=> Adenine. AMP + Diphosphate <=> Adenine + 5-Phospho-alpha-D-ribose 1-diphosphate (R00190, EC 2.4.2.7). Catalysed by adenine phosphoribosyltransferase: apt (K6R05_14135).
ATP <=> AMP. ATP + H2O <=> AMP + Diphosphate (R00087, EC 3.6.1.9). Catalysed by nucleoside triphosphate diphosphatase: mazG.
ATP <=> 3',5'-Cyclic AMP. ATP <=> 3',5'-Cyclic AMP + Diphosphate (R00089, EC 4.6.1.1). Catalysed by adenylate cyclase, class 1: K6R05_17920.
3',5'-Cyclic AMP <=> AMP. 3',5'-Cyclic AMP + H2O <=> AMP (R00191, EC 3.1.4.53). Catalysed by 3',5'-cyclic-AMP phosphodiesterase: cpdA (K6R05_03180), K6R05_05325.
dATP <=> dADP. dATP + Pyruvate <=> dADP + Phosphoenolpyruvate (R01138, EC 2.7.1.40). Catalysed by pyruvate kinase: pyk, pykF.
dADP <=> dAMP. ATP + dAMP <=> ADP + dADP (R01547, EC 2.7.4.3). Catalysed by adenylate kinase: adk.
dAMP <=> Deoxyadenosine. dAMP + H2O <=> Deoxyadenosine + Orthophosphate (R02088, EC 3.1.3.5, 3.1.3.89). Catalysed by 5'-nucleotidase: K6R05_13605; 5'/3'-nucleotidase: surE; 5'-deoxynucleotidase: yfbR; 5'-nucleotidase / UDP-sugar diphosphatase: ushA.
Deoxyadenosine <=> Deoxyinosine. Deoxyadenosine + H2O <=> Deoxyinosine + Ammonia (R02556, EC 3.5.4.4). Catalysed by adenosine deaminase: add.
Deoxyadenosine <=> Adenine. Deoxyadenosine + Orthophosphate <=> Adenine + 2-Deoxy-D-ribose 1-phosphate (R02557, EC 2.4.2.1). Catalysed by purine-nucleoside phosphorylase: deoD.
ATP <=> dATP. ATP + Formate <=> dATP + CO2 + H2O (R11634, EC 1.1.98.6). Catalysed by ribonucleoside-triphosphate reductase (formate): nrdD.
Dimethyl sulfone <=> Methanesulfonic acid. Dimethyl sulfone + 2 Reduced FMN + 2 Oxygen <=> Methanesulfonic acid + Formaldehyde + 2 FMN + 2 H2O (R10203, EC 1.14.14.35). Catalysed by dimethylsulfone monooxygenase: sfnG (K6R05_18655).
Methanesulfonic acid <=> Sulfite. Methanesulfonic acid + Reduced FMN + Oxygen <=> FMN + Sulfite + H2O + Formaldehyde (R10206, EC 1.14.14.34, 1.14.14.5). Catalysed by FMN reductase: ssuE (K6R05_12425); alkanesulfonate monooxygenase: ssuD (K6R05_12435), ssuD (K6R05_19805).
L-Methionine <=> Methanethiol. L-Methionine + H2O <=> Methanethiol + Ammonia + 2-Oxobutanoate (R00654, EC 4.4.1.11). Catalysed by methionine-gamma-lyase: K6R05_15335.
L-Methionine <=> L-Methionine S-oxide. L-Methionine + Thioredoxin disulfide + H2O <=> L-Methionine S-oxide + Thioredoxin (R02025, EC 1.8.4.14). Catalysed by L-methionine (R)-S-oxide reductase: K6R05_08295.
Cob(I)yrinate a,c diamide <=> Adenosyl cobyrinate a,c diamide. Cob(I)yrinate a,c diamide + ATP <=> Adenosyl cobyrinate a,c diamide + Triphosphate (R05220, EC 2.5.1.17). Catalysed by cob(I)alamin adenosyltransferase: cobO.
1-(5'-Phosphoribosyl)-5-amino-4-imidazolecarboxamide <=> 5-Amino-4-imidazolecarboxyamide. 1-(5'-Phosphoribosyl)-5-amino-4-imidazolecarboxamide + Diphosphate <=> 5-Amino-4-imidazolecarboxyamide + 5-Phospho-alpha-D-ribose 1-diphosphate (R04378, EC 2.4.2.7). Catalysed by adenine phosphoribosyltransferase: apt.
IMP <=> Inosine. ATP + Inosine <=> ADP + IMP (R01131, EC 2.7.1.73). Catalysed by inosine kinase: K6R05_14090.
Hypoxanthine <=> Deoxyinosine. Deoxyinosine + Orthophosphate <=> Hypoxanthine + 2-Deoxy-D-ribose 1-phosphate (R02748, EC 2.4.2.1). Catalysed by purine-nucleoside phosphorylase: deoD.
IMP <=> Hypoxanthine. IMP + Diphosphate <=> Hypoxanthine + 5-Phospho-alpha-D-ribose 1-diphosphate (R01132, EC 2.4.2.8). Catalysed by hypoxanthine phosphoribosyltransferase: hpt.
IMP <=> GMP. IMP + Ammonia + NADP+ <=> GMP + NADPH + H+ (R01134, EC 1.7.1.7). Catalysed by GMP reductase: K6R05_15505.
Dimethylallyl diphosphate <=> tRNA containing 6-isopentenyladenosine. Dimethylallyl diphosphate + tRNA adenine <=> Diphosphate + tRNA containing 6-isopentenyladenosine (R01122, EC 2.5.1.75). Catalysed by tRNA dimethylallyltransferase: miaA (K6R05_02610).
3-Methyl-2-oxobutanoic acid <=> L-Valine. L-Valine + Pyruvate <=> 3-Methyl-2-oxobutanoic acid + L-Alanine (R01215, EC 2.6.1.66). Catalysed by valine--pyruvate aminotransferase: K6R05_00085; alanine-synthesizing transaminase: K6R05_06050.
2-Oxobutanoate <=> Propanoyl-CoA. 2-Oxobutanoate + CoA <=> Propanoyl-CoA + Formate (R06987, EC 2.3.1.54). Catalysed by formate C-acetyltransferase: pflB.
alpha-D-Glucose <=> D-Fructose (R00878, EC 5.3.1.5). Catalysed by xylose isomerase: xylA (K6R05_00190), K6R05_09685.
D-Fructose <=> D-Fructose 6-phosphate. ATP + D-Fructose <=> ADP + D-Fructose 6-phosphate (R00760, EC 2.7.1.4). Catalysed by fructokinase: mak (K6R05_14565), K6R05_20220.
D-Fructose 1-phosphate <=> Glycerone phosphate. D-Fructose 1-phosphate <=> Glycerone phosphate + D-Glyceraldehyde (R02568, EC 4.1.2.13). Catalysed by fructose-bisphosphate aldolase, class II: fbaA, K6R05_09845.
D-Fructose 1-phosphate <=> D-Fructose 1,6-bisphosphate. ATP + D-Fructose 1-phosphate <=> ADP + D-Fructose 1,6-bisphosphate (R13203, EC 2.7.1.56). Catalysed by 1-phosphofructokinase: fruK (K6R05_06355).
D-Mannose <=> D-Mannose 6-phosphate. Protein N(pi)-phospho-L-histidine + D-Mannose <=> Protein histidine + D-Mannose 6-phosphate (R02630, EC 2.7.1.191). Catalysed by mannose PTS system EIIAB component: manX (K6R05_08370); mannose PTS system EIIC component: K6R05_08365; mannose PTS system EIID component: K6R05_08360.
D-Fructose <=> D-Fructose 1-phosphate. Protein N(pi)-phospho-L-histidine + D-Fructose <=> Protein histidine + D-Fructose 1-phosphate (R03232, EC 2.7.1.202). Catalysed by fructose PTS system EIIBC or EIIC component: fruA (K6R05_06360).
alpha-D-Glucose <=> beta-D-Glucose (R01602, EC 5.1.3.3). Catalysed by aldose 1-epimerase: galM.
beta-D-Glucose <=> beta-D-Glucose 6-phosphate. ATP + beta-D-Glucose <=> ADP + beta-D-Glucose 6-phosphate (R01600, EC 2.7.1.2). Catalysed by glucokinase: glk.
alpha-D-Glucose 6-phosphate <=> alpha-D-Glucose. Protein N(pi)-phospho-L-histidine + D-Glucose <=> Protein histidine + alpha-D-Glucose 6-phosphate (R02738, EC 2.7.1.199). Catalysed by sugar PTS system EIIA component: crr (K6R05_05500); glucose PTS system EIICB or EIICBA component: ptsG (K6R05_11580); maltose/glucose PTS system EIICB component: K6R05_08935.
CTP <=> CMP. CTP + H2O <=> CMP + Diphosphate (R00515, EC 3.6.1.9). Catalysed by nucleoside triphosphate diphosphatase: mazG.
CMP <=> Cytosine. CMP + H2O <=> Cytosine + D-Ribose 5-phosphate (R00510, EC 3.2.2.10). Catalysed by pyrimidine/purine-5'-nucleotide nucleosidase: ppnN.
CMP <=> Cytidine. CMP + H2O <=> Cytidine + Orthophosphate (R00511, EC 3.1.3.5, 3.1.3.-). Catalysed by 5'-nucleotidase: K6R05_13605; 5'/3'-nucleotidase: surE; pyrimidine 5'-nucleotidase: yjjG (K6R05_16005); 5'-nucleotidase / UDP-sugar diphosphatase: ushA.
Cytidine <=> Uridine. Cytidine + H2O <=> Uridine + Ammonia (R01878, EC 3.5.4.5). Catalysed by cytidine deaminase: cdd (K6R05_06460).
Uracil <=> Cytosine. Cytosine + H2O <=> Uracil + Ammonia (R00974, EC 3.5.4.1). Catalysed by cytosine/creatinine deaminase: K6R05_01950.
Cytidine <=> Cytosine. Cytidine + Orthophosphate <=> Cytosine + alpha-D-Ribose 1-phosphate (R02296, EC 2.4.2.2). Catalysed by purine/pyrimidine-nucleoside phosphorylase: ppnP.
CMP <=> Cytidine. ATP + Cytidine <=> ADP + CMP (R00513, EC 2.7.1.48). Catalysed by uridine kinase: udk (K6R05_06610).
CMP <=> Cytidine. UTP + Cytidine <=> UDP + CMP (R00516). Catalysed by uridine kinase: udk.
CMP <=> Cytidine. GTP + Cytidine <=> GDP + CMP (R00517, EC 2.7.1.48). Catalysed by uridine kinase: udk.
CMP <=> Cytidine. dATP + Cytidine <=> dADP + CMP (R01548). Catalysed by uridine kinase: udk.
CMP <=> Cytidine. dGTP + Cytidine <=> dGDP + CMP (R02091). Catalysed by uridine kinase: udk.
CMP <=> Cytidine. dCTP + Cytidine <=> dCDP + CMP (R02371). Catalysed by uridine kinase: udk.
CMP <=> Cytidine. dUTP + Cytidine <=> dUDP + CMP (R02372). Catalysed by uridine kinase: udk.
CDP <=> CMP. ATP + CMP <=> ADP + CDP (R00512, EC 2.7.4.25). Catalysed by CMP/dCMP kinase: cmk (K6R05_12560).
dCTP <=> dUTP. dCTP + H2O <=> dUTP + Ammonia (R02325, EC 3.5.4.13). Catalysed by dCTP deaminase: dcd (K6R05_06615).
dUDP <=> dUMP. ATP + dUMP <=> ADP + dUDP (R02098, EC 2.7.4.9). Catalysed by dTMP kinase: tmk.
dUTP <=> UTP. UTP + Formate <=> dUTP + CO2 + H2O (R11635, EC 1.1.98.6). Catalysed by ribonucleoside-triphosphate reductase (formate): nrdD.
CTP <=> dCTP. CTP + Formate <=> dCTP + CO2 + H2O (R11636, EC 1.1.98.6). Catalysed by ribonucleoside-triphosphate reductase (formate): nrdD.
L-Serine <=> D-Serine (R00589, EC 5.1.1.10). Catalysed by amino-acid racemase: K6R05_18810.
L-Serine <=> Dehydroalanine. L-Serine <=> Dehydroalanine + H2O (R00590, EC 4.3.1.17). Catalysed by L-serine dehydratase: K6R05_08385; L-serine/L-threonine ammonia-lyase: K6R05_09865.
L-Serine <=> 5,10-Methylenetetrahydromethanopterin. L-Serine + 5,6,7,8-Tetrahydromethanopterin <=> 5,10-Methylenetetrahydromethanopterin + Glycine + H2O (R09099, EC 2.1.2.1). Catalysed by glycine hydroxymethyltransferase: K6R05_05045.
D-Glycerate <=> 2-Hydroxy-3-oxopropanoate. D-Glycerate + NAD+ <=> 2-Hydroxy-3-oxopropanoate + NADH + H+ (R01745, EC 1.1.1.60). Catalysed by 2-hydroxy-3-oxopropionate reductase: garR (K6R05_04120).
D-Glycerate <=> 2-Hydroxy-3-oxopropanoate. D-Glycerate + NADP+ <=> 2-Hydroxy-3-oxopropanoate + NADPH + H+ (R01747, EC 1.1.1.60). Catalysed by 2-hydroxy-3-oxopropionate reductase: garR.
Chitobiose <=> N-Acetyl-D-glucosamine. Chitobiose + H2O <=> 2 N-Acetyl-D-glucosamine (R00022, EC 3.2.1.52). Catalysed by beta-N-acetylhexosaminidase: nagZ (K6R05_11545); hexosaminidase: K6R05_13085, K6R05_16450.
Uroporphyrinogen I <=> Coproporphyrinogen I. Uroporphyrinogen I <=> Coproporphyrinogen I + 4 CO2 (R04972, EC 4.1.1.37). Catalysed by uroporphyrinogen decarboxylase: hemE.
Heme <=> Heme O. Heme + H2O + trans,trans-Farnesyl diphosphate <=> Heme O + Diphosphate (R07411, EC 2.5.1.141). Catalysed by heme o synthase: cyoE (K6R05_14355).
Hydroxyproline <=> L-1-Pyrroline-3-hydroxy-5-carboxylate. Hydroxyproline + NAD+ <=> L-1-Pyrroline-3-hydroxy-5-carboxylate + NADH + H+ (R03291, EC 1.5.1.2). Catalysed by pyrroline-5-carboxylate reductase: proC.
Hydroxyproline <=> L-1-Pyrroline-3-hydroxy-5-carboxylate. Hydroxyproline + NADP+ <=> L-1-Pyrroline-3-hydroxy-5-carboxylate + NADPH + H+ (R03293, EC 1.5.1.2). Catalysed by pyrroline-5-carboxylate reductase: proC.
alpha-D-Ribose 1-phosphate <=> D-Ribose 5-phosphate (R01057, EC 5.4.2.2, 5.4.2.7). Catalysed by phosphoglucomutase: pgm; phosphopentomutase: deoB (K6R05_03405).
UMP <=> UTP. UTP + H2O <=> UMP + Diphosphate (R00662, EC 3.6.1.9, 3.6.1.-). Catalysed by nucleoside triphosphate diphosphatase: mazG; UTP pyrophosphatase: K6R05_02975.
UMP <=> Uridine. UMP + H2O <=> Uridine + Orthophosphate (R00963, EC 3.1.3.5, 3.1.3.-). Catalysed by 5'-nucleotidase: K6R05_13605; 5'/3'-nucleotidase: surE; pyrimidine 5'-nucleotidase: yjjG; 5'-nucleotidase / UDP-sugar diphosphatase: ushA.
UMP <=> Uracil. UMP + Diphosphate <=> Uracil + 5-Phospho-alpha-D-ribose 1-diphosphate (R00966, EC 2.4.2.9). Catalysed by uracil phosphoribosyltransferase: upp (K6R05_05265).
UMP <=> Uridine. UTP + Uridine <=> UDP + UMP (R00967). Catalysed by uridine kinase: udk.
UMP <=> Uridine. GTP + Uridine <=> GDP + UMP (R00968, EC 2.7.1.48). Catalysed by uridine kinase: udk.
UMP <=> Uridine. ITP + Uridine <=> IDP + UMP (R00970). Catalysed by uridine kinase: udk.
UMP <=> Uridine. dGTP + Uridine <=> dGDP + UMP (R01880). Catalysed by uridine kinase: udk.
UMP <=> Uridine. dTTP + Uridine <=> dTDP + UMP (R02097). Catalysed by uridine kinase: udk.
UMP <=> Uridine. dCTP + Uridine <=> dCDP + UMP (R02327). Catalysed by uridine kinase: udk.
UMP <=> Uridine. dUTP + Uridine <=> dUDP + UMP (R02332). Catalysed by uridine kinase: udk.
UMP <=> Uracil. UMP + H2O <=> Uracil + D-Ribose 5-phosphate (R12955, EC 3.2.2.10). Catalysed by pyrimidine/purine-5'-nucleotide nucleosidase: ppnN.
Riboflavin <=> FMN. FMN + H2O <=> Riboflavin + Orthophosphate (R00548, EC 3.1.3.102, 3.1.3.2). Catalysed by 4-phytase / acid phosphatase: K6R05_14485; FMN hydrolase / 5-amino-6-(5-phospho-D-ribitylamino)uracil phosphatase: K6R05_13815; FMN hydrolase / 5-amino-6-(5-phospho-D-ribitylamino)uracil phosphatase: yigB.
Thiamin diphosphate <=> Thiamin monophosphate. Thiamin diphosphate + H2O <=> Thiamin monophosphate + Orthophosphate (R00615, EC 3.6.1.-). Catalysed by ribosome biogenesis GTPase / thiamine phosphate phosphatase: rsgA.
Thiamin diphosphate <=> Thiamin triphosphate. Thiamin diphosphate + ADP <=> Thiamin triphosphate + AMP (R11319, EC 2.7.4.3). Catalysed by adenylate kinase: adk.
Inositol 1-phosphate <=> myo-Inositol. Inositol 1-phosphate + H2O <=> myo-Inositol + Orthophosphate (R01185, EC 3.1.3.25). Catalysed by myo-inositol-1(or 4)-monophosphatase: suhB, K6R05_09515, K6R05_14480.
myo-Inositol <=> 2,4,6/3,5-Pentahydroxycyclohexanone. myo-Inositol + NAD+ <=> 2,4,6/3,5-Pentahydroxycyclohexanone + NADH + H+ (R01183, EC 1.1.1.18). Catalysed by myo-inositol 2-dehydrogenase / D-chiro-inositol 1-dehydrogenase: K6R05_01465, K6R05_19320, K6R05_19895, K6R05_20490, K6R05_21210.
2,4,6/3,5-Pentahydroxycyclohexanone <=> 3D-3,5/4-Trihydroxycyclohexane-1,2-dione. 2,4,6/3,5-Pentahydroxycyclohexanone <=> 3D-3,5/4-Trihydroxycyclohexane-1,2-dione + H2O (R02782, EC 4.2.1.44). Catalysed by inosose dehydratase: iolE (K6R05_01470), K6R05_16955, iolE (K6R05_19310).
3D-3,5/4-Trihydroxycyclohexane-1,2-dione <=> 5-Deoxy-D-glucuronate. 3D-3,5/4-Trihydroxycyclohexane-1,2-dione + H2O <=> 5-Deoxy-D-glucuronate (R08603, EC 3.7.1.22). Catalysed by 3D-(3,5/4)-trihydroxycyclohexane-1,2-dione acylhydrolase (decyclizing): iolD (K6R05_01460).
5-Deoxy-D-glucuronate <=> 2-Deoxy-5-keto-D-gluconic acid (R08503, EC 5.3.1.30). Catalysed by 5-deoxy-glucuronate isomerase: iolB (K6R05_01445).
Menaquinone <=> Menaquinol. Menaquinone + H+ + NADH <=> Menaquinol + NAD+ (R02964, EC 1.6.5.2). Catalysed by NAD(P)H dehydrogenase (quinone): K6R05_21295; NAD(P)H dehydrogenase (quinone): wrbA (K6R05_12025); NAD(P)H dehydrogenase (quinone): K6R05_03480.
2-Polyprenyl-6-methoxyphenol <=> 2-Polyprenyl-6-methoxy-1,4-benzoquinone. 2-Polyprenyl-6-methoxyphenol + Oxygen <=> 2-Polyprenyl-6-methoxy-1,4-benzoquinone + H2O (R08773, EC 1.14.13.-). Catalysed by 2-octaprenyl-6-methoxyphenol hydroxylase: ubiH.
2-Polyprenyl-6-methoxy-1,4-benzoquinone <=> 2-Polyprenyl-3-methyl-6-methoxy-1,4-benzoquinone. 2-Polyprenyl-6-methoxy-1,4-benzoquinone + S-Adenosyl-L-methionine <=> 2-Polyprenyl-3-methyl-6-methoxy-1,4-benzoquinone + S-Adenosyl-L-homocysteine (R08774). Catalysed by demethylmenaquinone methyltransferase / 2-methoxy-6-polyprenyl-1,4-benzoquinol methylase: ubiE.
2-Polyprenyl-3-methyl-6-methoxy-1,4-benzoquinone <=> 2-Polyprenyl-3-methyl-5-hydroxy-6-methoxy-1,4-benzoquinone. 2-Polyprenyl-3-methyl-6-methoxy-1,4-benzoquinone + Reduced acceptor + Oxygen <=> 2-Polyprenyl-3-methyl-5-hydroxy-6-methoxy-1,4-benzoquinone + Acceptor + H2O (R08775, EC 1.14.13.-). Catalysed by 3-demethoxyubiquinol 3-hydroxylase: ubiF.
Links Ubiquinol and Ubiquinone. 2 Ubiquinol + Oxygen + 4 H+ <=> 2 Ubiquinone + 2 H2O + 4 H+ (R11325, EC 7.1.1.7). Catalysed by cytochrome bd ubiquinol oxidase subunit I: K6R05_03490, cydA (K6R05_13435); cytochrome bd ubiquinol oxidase subunit II: cydB (K6R05_03495), cydB (K6R05_13430).
Links Ubiquinol and Ubiquinone. 2 Ubiquinol + Oxygen + 8 H+ <=> 2 Ubiquinone + 2 H2O + 8 H+ (R11335, EC 7.1.1.3). Catalysed by cytochrome o ubiquinol oxidase subunit II: cyoA (K6R05_14335); cytochrome o ubiquinol oxidase subunit I: cyoB (K6R05_14340).
L-Homocysteine <=> L-Methionine. S-Methyl-L-methionine + L-Homocysteine <=> 2 L-Methionine (R11063, EC 2.1.1.10). Catalysed by homocysteine S-methyltransferase: mmuM (K6R05_04810).
meso-2,6-Diaminoheptanedioate <=> UDP-N-acetylmuramoyl-L-alanyl-gamma-D-glutamyl-meso-2,6-diaminopimelate. ATP + UDP-N-acetylmuramoyl-L-alanyl-D-glutamate + meso-2,6-Diaminoheptanedioate <=> ADP + Orthophosphate + UDP-N-acetylmuramoyl-L-alanyl-gamma-D-glutamyl-meso-2,6-diaminopimelate (R02788, EC 6.3.2.13). Catalysed by UDP-N-acetylmuramoyl-L-alanyl-D-glutamate--2,6-diaminopimelate ligase: murE (K6R05_15595).
UDP-N-acetylmuramoyl-L-alanyl-gamma-D-glutamyl-meso-2,6-diaminopimelate <=> UDP-N-acetylmuramoyl-L-alanyl-D-glutamyl-6-carboxy-L-lysyl-D-alanyl-D-alanine. ATP + UDP-N-acetylmuramoyl-L-alanyl-gamma-D-glutamyl-meso-2,6-diaminopimelate + D-Alanyl-D-alanine <=> ADP + Orthophosphate + UDP-N-acetylmuramoyl-L-alanyl-D-glutamyl-6-carboxy-L-lysyl-D-alanyl-D-alanine (R04617, EC 6.3.2.10). Catalysed by UDP-N-acetylmuramoyl-tripeptide--D-alanyl-D-alanine ligase: murF (K6R05_15590).
UDP-N-acetylmuramoyl-L-alanyl-D-glutamyl-6-carboxy-L-lysyl-D-alanyl-D-alanine <=> Undecaprenyl-diphospho-N-acetylmuramoyl-L-alanyl-D-glutamyl-meso-2,6-diaminopimeloyl-D-alanyl-D-alanine. UDP-N-acetylmuramoyl-L-alanyl-D-glutamyl-6-carboxy-L-lysyl-D-alanyl-D-alanine + di-trans,poly-cis-Undecaprenyl phosphate <=> UMP + Undecaprenyl-diphospho-N-acetylmuramoyl-L-alanyl-D-glutamyl-meso-2,6-diaminopimeloyl-D-alanyl-D-alanine (R05630, EC 2.7.8.13). Catalysed by phospho-N-acetylmuramoyl-pentapeptide-transferase: mraY (K6R05_15585).
Undecaprenyl-diphospho-N-acetylmuramoyl-L-alanyl-D-glutamyl-meso-2,6-diaminopimeloyl-D-alanyl-D-alanine <=> Undecaprenyl-diphospho-N-acetylmuramoyl-(N-acetylglucosamine)-L-alanyl-D-glutamyl-meso-2,6-diaminopimeloyl-D-alanyl-D-alanine. Undecaprenyl-diphospho-N-acetylmuramoyl-L-alanyl-D-glutamyl-meso-2,6-diaminopimeloyl-D-alanyl-D-alanine + UDP-N-acetyl-alpha-D-glucosamine <=> Undecaprenyl-diphospho-N-acetylmuramoyl-(N-acetylglucosamine)-L-alanyl-D-glutamyl-meso-2,6-diaminopimeloyl-D-alanyl-D-alanine + UDP (R05032, EC 2.4.1.227). Catalysed by UDP-N-acetylglucosamine--N-acetylmuramyl-(pentapeptide) pyrophosphoryl-undecaprenol N-acetylglucosamine transferase: murG (K6R05_15570).
UDP-glucose <=> D-Glucose 1-phosphate. UDP-glucose + H2O <=> UMP + D-Glucose 1-phosphate (R00287, EC 3.6.1.9). Catalysed by nucleoside triphosphate diphosphatase: mazG.
Sucrose <=> D-Glucose + D-Fructose. Sucrose + H2O <=> D-Fructose + D-Glucose (R00801, EC 3.2.1.20, 3.2.1.26). Catalysed by alpha-glucosidase: K6R05_03345; beta-fructofuranosidase: K6R05_20205.
alpha,alpha-Trehalose <=> D-Glucose. alpha,alpha-Trehalose + H2O <=> 2 D-Glucose (R00010, EC 3.2.1.28). Catalysed by alpha,alpha-trehalase: treF (K6R05_03475), treA (K6R05_11225).
UDP-glucose <=> alpha,alpha'-Trehalose 6-phosphate. UDP-glucose + alpha-D-Glucose 6-phosphate <=> UDP + alpha,alpha'-Trehalose 6-phosphate (R02737, EC 2.4.1.15). Catalysed by trehalose 6-phosphate synthase: otsA (K6R05_07930), K6R05_20465.
alpha,alpha'-Trehalose 6-phosphate <=> alpha,alpha-Trehalose. alpha,alpha'-Trehalose 6-phosphate + H2O <=> alpha,alpha-Trehalose + Orthophosphate (R02778, EC 3.1.3.12). Catalysed by trehalose 6-phosphate phosphatase: otsB (K6R05_07925).
UDP-glucose <=> Cellulose. UDP-glucose + Cellulose <=> UDP + Cellulose (R02889, EC 2.4.1.12). Catalysed by cellulose synthase (UDP-forming): bcsA (K6R05_18110), bcsA (K6R05_18160).
Cellobiose <=> D-Glucose. Cellobiose + H2O <=> 2 D-Glucose (R00306, EC 3.2.1.21). Catalysed by beta-glucosidase: bglX.
Cellodextrin <=> Cellobiose. Cellodextrin + (n-2) H2O <=> (n-2) D-Glucose + Cellobiose (R02887, EC 3.2.1.21). Catalysed by beta-glucosidase: bglX.
beta-D-Glucoside <=> D-Glucose. beta-D-Glucoside + H2O <=> D-Glucose + ROH (R03527, EC 3.2.1.21). Catalysed by beta-glucosidase: bglX.
D-Glucuronolactone <=> D-Glucarate. D-Glucuronolactone + NAD+ + 2 H2O <=> D-Glucarate + NADH + H+ (R02957, EC 1.2.1.3). Catalysed by aldehyde dehydrogenase (NAD+): K6R05_07175.
D-Glucarate <=> 5-Dehydro-4-deoxy-D-glucarate. D-Glucarate <=> 5-Dehydro-4-deoxy-D-glucarate + H2O (R02752, EC 4.2.1.40). Catalysed by glucarate dehydratase: gudD (K6R05_04110).
5-Dehydro-4-deoxy-D-glucarate <=> 2-Hydroxy-3-oxopropanoate. 5-Dehydro-4-deoxy-D-glucarate <=> Pyruvate + 2-Hydroxy-3-oxopropanoate (R02754, EC 4.1.2.20). Catalysed by 2-dehydro-3-deoxyglucarate aldolase: garL.
D-Glucarate <=> 2-Dehydro-3-deoxy-D-glucarate. D-Glucarate <=> 2-Dehydro-3-deoxy-D-glucarate + H2O (R08056, EC 4.2.1.40). Catalysed by glucarate dehydratase: gudD.
L-Gulonate <=> D-Fructuronate. L-Gulonate + NAD+ <=> D-Fructuronate + NADH + H+ (R10848, EC 1.1.1.380). Catalysed by L-gulonate 5-dehydrogenase: K6R05_06535.
L-Xylulose <=> L-Xylulose 1-phosphate. ATP + L-Xylulose <=> ADP + L-Xylulose 1-phosphate (R01902, EC 2.7.1.5). Catalysed by rhamnulokinase: rhaB (K6R05_09315).
L-Xylulose 1-phosphate <=> Glycolaldehyde. L-Xylulose 1-phosphate <=> Glycerone phosphate + Glycolaldehyde (R01785, EC 4.1.2.19). Catalysed by rhamnulose-1-phosphate aldolase: rhaD (K6R05_09325).
L-Arabinose <=> L-Ribulose (R01761, EC 5.3.1.4). Catalysed by L-arabinose isomerase: araA (K6R05_10075).
O-Succinyl-L-homoserine <=> 2-Oxobutanoate. O-Succinyl-L-homoserine + H2O <=> 2-Oxobutanoate + Succinate + Ammonia (R00999, EC 2.5.1.48). Catalysed by cystathionine gamma-synthase: metB.
O-Succinyl-L-homoserine <=> L-Homocysteine. O-Succinyl-L-homoserine + Hydrogen sulfide <=> L-Homocysteine + Succinate (R01288, EC 2.5.1.48). Catalysed by cystathionine gamma-synthase: metB.
Indolepyruvate <=> Indole-3-acetaldehyde. Indolepyruvate <=> Indole-3-acetaldehyde + CO2 (R01974, EC 4.1.1.74). Catalysed by indolepyruvate decarboxylase: ipdC (K6R05_05630).
Indole-3-acetaldehyde <=> Indole-3-acetate. Indole-3-acetaldehyde + NAD+ + H2O <=> Indole-3-acetate + NADH + H+ (R02678, EC 1.2.1.3). Catalysed by aldehyde dehydrogenase (NAD+): K6R05_07175.

The pathway described above: Metabolic pathways - Pantoea alfalfae
KEGG pathway palf01100
